C4 photosynthetic carbon assimilation cycle, PEPCK type in an organism or community that the file does not name
Subsystem of filtered-Reactions.tbl (DriesClose/Validation-PaRMMoSaHN), a genome-scale metabolic model of an organism or community that the file does not name. It holds 5 reactions and 5 genes.

reaction | equation | compartment | EC | gene rule | PMID
rxn00161_c0: (S)-Malate:NADP+ oxidoreductase(oxaloacetate-decarboxylating) | NADP + L-Malate → CO2 + Pyruvate + NADPH | cytosol | 1.1.1.40 | KMAKEL_03275 | -
rxn00151_c0: ATP:pyruvate,phosphate phosphotransferase | Pyruvate + ATP + Phosphate → 2 H+ + AMP + PPi + Phosphoenolpyruvate | cytosol | 2.7.9.1 | KMAKEL_18195 | -
rxn00247_c0: ATP:oxaloacetate carboxy-lyase (transphosphorylating;phosphoenolpyruvate-forming) | ATP + Oxaloacetate ⇌ CO2 + ADP + Phosphoenolpyruvate | cytosol | 4.1.1.49 | KMAKEL_15920 | -
rxn00191_c0: L-Alanine:2-oxoglutarate aminotransferase | 2-Oxoglutarate + L-Alanine ⇌ Pyruvate + L-Glutamate | cytosol | 2.6.1.2 | KMAKEL_08250 | -
rxn00162_c0: oxaloacetate carboxy-lyase (pyruvate-forming) | H+ + Oxaloacetate → CO2 + Pyruvate | cytosol | 1.1.1.40 | KMAKEL_21530 or KMAKEL_03275 | -